Glycolysis and Gluconeogenesis in Elusimicrobium minutum Pei191
Subsystem of Elusimicrobium_minutum_Pei191_SEED_model (yw595/SEED), a genome-scale metabolic model of Elusimicrobium minutum Pei191. It holds 5 reactions and 6 genes.

1. D-Glyceraldehyde-3-phosphate:NAD+ oxidoreductase(phosphorylating) (rxn00781), EC 1.2.1.13
   NAD + Phosphate + Glyceraldehyde3-phosphate <=> NADH + 1,3-Bisphospho-D-glycerate  (cytosol)
   Genes: peg.635

2. ATP:3-phospho-D-glycerate 1-phosphotransferase (rxn01100), EC 2.7.2.3
   ATP + H+ + 3-Phosphoglycerate <=> ADP + 1,3-Bisphospho-D-glycerate  (cytosol)
   Genes: peg.633

3. 2-Phospho-D-glycerate 2,3-phosphomutase (rxn01106), EC 5.4.2.4
   2-Phospho-D-glycerate <=> 3-Phosphoglycerate  (cytosol)
   Genes: (peg.1399) or (peg.293)

4. 2-Phospho-D-glycerate hydro-lyase (rxn00459), EC 4.2.1.11
   2-Phospho-D-glycerate <=> H2O + Phosphoenolpyruvate  (cytosol)
   Genes: peg.379

5. Pyrophosphate:D-fructose-6-phosphate 1-phosphotransferase (rxn00551), EC 2.7.1.90
   PPi + D-fructose-6-phosphate <=> Phosphate + H+ + D-fructose-1,6-bisphosphate  (cytosol)
   Genes: peg.1051